One subsystem of 2872_or_mb1_mdr_rdr_dp_mb2_lib_bz_fix (JorgeAEP/JorgeEspejel_MasterThesis), a genome-scale metabolic model of an organism or community that the file does not name: 7 reactions and 17 genes.
The model file names no subsystems; reactions are grouped by the subsystem or pathway that their identifiers have in BiGG, VMH, KEGG or MetaCyc, so a group may be only a fragment of its pathway.

- Adenosine 5'-phosphosulfate + ATP -> ADP + H+ + 3'-Phosphoadenylyl sulfate in the cytosol. Adenylyl-sulfate kinase (EC 2.7.1.25), encoded by JOKHFD_01198 or JOKHFD_01208.
- 3'-Phosphoadenylyl sulfate + Reduced thioredoxin -> 2 H+ + Adenosine 3',5'-bisphosphate + Sulfite + Oxidized thioredoxin in the cytosol. Phosphoadenylyl-sulfate reductase (thioredoxin) (EC 1.8.4.8), encoded by JOKHFD_01753 or JOKHFD_03616 or JOKHFD_03657.
- H2O + Adenosine 3',5'-bisphosphate -> AMP + Phosphate in the cytosol. 3',5'-bisphosphate nucleotidase (EC 3.1.3.7, 3.1.3.97), encoded by JOKHFD_02727.
- Glutaredoxin (reduced) + 3'-Phosphoadenylyl sulfate -> Glutaredoxin (oxidized) + 2 H+ + Adenosine 3',5'-bisphosphate + Sulfite in the cytosol. Phosphoadenylyl-sulfate reductase (glutaredoxin) (EC 1.8.4.8), encoded by JOKHFD_00688.
- Cys Gly + H2O -> L-Cysteine + Glycine in the cytosol. Alanyl aminopeptidase (cys-gly) (EC 3.4.11.1, 3.4.11.2, 3.4.11.23, 3.4.13.-, 3.4.13.18), encoded by JOKHFD_02025 or JOKHFD_03009 or JOKHFD_03146 or JOKHFD_03163 or (JOKHFD_01028 and JOKHFD_01667 and JOKHFD_03495 and JOKHFD_03561).
- Acetyl-CoA + L-Serine <-> O-Acetyl-L-serine + CoA in the cytosol. Serine O-acetyltransferase (EC 2.3.1.30), no gene assigned.
- O-Acetyl-L-serine + Hydrogen sulfide -> Acetate + L-Cysteine + H+ in the cytosol. Cysteine synthase (EC 2.5.1.47, 2.5.1.65), encoded by JOKHFD_01428 or JOKHFD_03092.

Subsystem: Cysteine Metabolism